# Metabolic pathways - Campylobacter jejuni subsp. jejuni NCTC 11168 = ATCC 700819 (part 3 of 5)
KEGG pathway cje01100
Organism: Campylobacter jejuni subsp. jejuni NCTC 11168 = ATCC 700819 (Prokaryotes > Bacteria > Campylobacterota > Campylobacter)
Projected from a reference pathway through KEGG orthologs, so not all of it need apply to this organism.

Citrate cycle (TCA cycle, Krebs cycle) (module M00009, partly present):
(8) Succinate <=> Fumarate. Quinone + Succinate <=> Hydroquinone + Fumarate (R02164, EC 1.3.5.1). Catalysed by succinate dehydrogenase flavoprotein subunit: frdA (Cj0409); succinate dehydrogenase iron-sulfur subunit: sdhB (Cj0438); succinate dehydrogenase cytochrome b subunit: sdhC (Cj0439); succinate dehydrogenase iron-sulfur subunit: frdB (Cj0410); succinate dehydrogenase subunit C: frdC (Cj0408).
(9) Fumarate <=> (S)-Malate. (S)-Malate <=> Fumarate + H2O (R01082, EC 4.2.1.2). Catalysed by fumarate hydratase, class II: fumC (Cj1364c).
(10) (S)-Malate <=> Oxaloacetate. (S)-Malate + NAD+ <=> Oxaloacetate + NADH + H+ (R00342, EC 1.1.1.37). Catalysed by malate dehydrogenase: mdh (Cj0532). Alternatively: (S)-Malate + Quinone <=> Oxaloacetate + Hydroquinone (R00361, EC 1.1.5.4). Catalysed by malate dehydrogenase (quinone): mqo (Cj0393c).

Reductive citrate cycle (Arnon-Buchanan cycle) (module M00173, partly present):
(1) Acetyl-CoA <=> Pyruvate. 2 Reduced ferredoxin + Acetyl-CoA + CO2 + 2 H+ <=> 2 Oxidized ferredoxin + Pyruvate + CoA (R01196, EC 1.2.7.1, 1.2.7.11). Catalysed by 2-oxoglutarate/2-oxoacid ferredoxin oxidoreductase subunit alpha: oorA; 2-oxoglutarate/2-oxoacid ferredoxin oxidoreductase subunit beta: oorB; pyruvate-ferredoxin/flavodoxin oxidoreductase: Cj1476c. Alternatively: Pyruvate + CoA + Oxidized flavodoxin <=> Acetyl-CoA + CO2 + Reduced flavodoxin (R10866, EC 1.2.8.1). Catalysed by pyruvate-ferredoxin/flavodoxin oxidoreductase: Cj1476c.
(2) Pyruvate <=> Phosphoenolpyruvate. Reaction R00199 or R00206. No gene is listed for this step.
(3) Phosphoenolpyruvate <=> Oxaloacetate. Reaction R00345. No gene is listed for this step.
* Alternative to steps 2-3: Pyruvate <=> Oxaloacetate. ATP + Pyruvate + HCO3- <=> ADP + Orthophosphate + Oxaloacetate (R00344, EC 6.4.1.1). Catalysed by pyruvate carboxylase subunit A: pycA (Cj1037c); pyruvate carboxylase subunit B: pycB (Cj0933c).
(4) Oxaloacetate <=> (S)-Malate. Reaction R00342 (mdh), as in step 10 of module M00009.
(5) (S)-Malate <=> Fumarate. Reaction R01082 (fumC), as in step 9 of module M00009.
(6) Fumarate <=> Succinate. Reaction R02164 (frdA, sdhB, sdhC, frdB, frdC), as in step 8 of module M00009.
(7) Succinate <=> Succinyl-CoA. Reaction R00405 (sucD, sucC), as in step 7 of module M00009.
(8) Succinyl-CoA <=> 2-Oxoglutarate. Reaction R01197 (oorA, oorB, oorD, oorC), as in the alternative to steps 4-5 of module M00009.
(9) 2-Oxoglutarate <=> Isocitrate. Reaction R00267 (icd), as in step 3 of module M00010.
(10) Isocitrate <=> cis-Aconitate. Reaction R01900 (acnB), as in step 2 of module M00010.
(11) cis-Aconitate <=> Citrate. Reaction R01325 (acnB), as in step 2 of module M00010.
(12) Citrate <=> (3S)-Citryl-CoA. Reaction R01322. No gene is listed for this step.
(13) (3S)-Citryl-CoA <=> Oxaloacetate + Acetyl-CoA. Reaction R00354. No gene is listed for this step.

De novo purine biosynthesis, PRPP + glutamine => IMP (module M00048, partly present):
(1) 5-Phospho-alpha-D-ribose 1-diphosphate + L-Glutamine <=> 5-Phosphoribosylamine. 5-Phosphoribosylamine + Diphosphate + L-Glutamate <=> L-Glutamine + 5-Phospho-alpha-D-ribose 1-diphosphate + H2O (R01072, EC 2.4.2.14). Catalysed by amidophosphoribosyltransferase: purF (Cj0196c).
(2) 5-Phosphoribosylamine <=> 5'-Phosphoribosylglycinamide. ATP + 5-Phosphoribosylamine + Glycine <=> ADP + Orthophosphate + 5'-Phosphoribosylglycinamide (R04144, EC 6.3.4.13). Catalysed by phosphoribosylamine---glycine ligase: purD (Cj1250).
(3) 5'-Phosphoribosylglycinamide <=> 5'-Phosphoribosyl-N-formylglycinamide. 10-Formyltetrahydrofolate + 5'-Phosphoribosylglycinamide <=> Tetrahydrofolate + 5'-Phosphoribosyl-N-formylglycinamide (R04325, EC 2.1.2.2). Catalysed by phosphoribosylglycinamide formyltransferase 1: purN (Cj0187c).
(4) 5'-Phosphoribosyl-N-formylglycinamide <=> 2-(Formamido)-N1-(5'-phosphoribosyl)acetamidine. ATP + 5'-Phosphoribosyl-N-formylglycinamide + L-Glutamine + H2O <=> ADP + Orthophosphate + 2-(Formamido)-N1-(5'-phosphoribosyl)acetamidine + L-Glutamate (R04463, EC 6.3.5.3). Catalysed by phosphoribosylformylglycinamidine synthase subunit PurS: purS (Cj0513); phosphoribosylformylglycinamidine synthase subunit PurQ / glutaminase: purQ (Cj0514); phosphoribosylformylglycinamidine synthase subunit PurL: purL (Cj0955c).
(5) 2-(Formamido)-N1-(5'-phosphoribosyl)acetamidine <=> Aminoimidazole ribotide. ATP + 2-(Formamido)-N1-(5'-phosphoribosyl)acetamidine <=> ADP + Orthophosphate + Aminoimidazole ribotide (R04208, EC 6.3.3.1). Catalysed by phosphoribosylformylglycinamidine cyclo-ligase: purM (Cj1529c).
(6) Aminoimidazole ribotide <=> 5-Carboxyamino-1-(5-phospho-D-ribosyl)imidazole. Reaction R07404. No gene is listed for this step.
(7) 5-Carboxyamino-1-(5-phospho-D-ribosyl)imidazole <=> 1-(5-Phospho-D-ribosyl)-5-amino-4-imidazolecarboxylate (R07405, EC 5.4.99.18). Catalysed by 5-(carboxyamino)imidazole ribonucleotide mutase: purE (Cj0702).
(8) 1-(5-Phospho-D-ribosyl)-5-amino-4-imidazolecarboxylate <=> 1-(5'-Phosphoribosyl)-5-amino-4-(N-succinocarboxamide)-imidazole. ATP + 1-(5-Phospho-D-ribosyl)-5-amino-4-imidazolecarboxylate + L-Aspartate <=> ADP + Orthophosphate + 1-(5'-Phosphoribosyl)-5-amino-4-(N-succinocarboxamide)-imidazole (R04591, EC 6.3.2.6). Catalysed by phosphoribosylaminoimidazole-succinocarboxamide synthase: purC (Cj0512).
(9) 1-(5'-Phosphoribosyl)-5-amino-4-(N-succinocarboxamide)-imidazole <=> 1-(5'-Phosphoribosyl)-5-amino-4-imidazolecarboxamide. 1-(5'-Phosphoribosyl)-5-amino-4-(N-succinocarboxamide)-imidazole <=> Fumarate + 1-(5'-Phosphoribosyl)-5-amino-4-imidazolecarboxamide (R04559, EC 4.3.2.2). Catalysed by adenylosuccinate lyase: purB.
(10) 1-(5'-Phosphoribosyl)-5-amino-4-imidazolecarboxamide <=> 1-(5'-Phosphoribosyl)-5-formamido-4-imidazolecarboxamide. 10-Formyltetrahydrofolate + 1-(5'-Phosphoribosyl)-5-amino-4-imidazolecarboxamide <=> Tetrahydrofolate + 1-(5'-Phosphoribosyl)-5-formamido-4-imidazolecarboxamide (R04560, EC 2.1.2.3). Catalysed by phosphoribosylaminoimidazolecarboxamide formyltransferase / IMP cyclohydrolase: purH (Cj0953c).
(11) 1-(5'-Phosphoribosyl)-5-formamido-4-imidazolecarboxamide <=> IMP. IMP + H2O <=> 1-(5'-Phosphoribosyl)-5-formamido-4-imidazolecarboxamide (R01127, EC 3.5.4.10). Catalysed by phosphoribosylaminoimidazolecarboxamide formyltransferase / IMP cyclohydrolase: purH.

Tetrahydrofolate biosynthesis, GTP => THF (module M00126, partly present):
(1) GTP <=> Formamidopyrimidine nucleoside triphosphate. Reaction R00428 (folE, Cj0705), as in step 1 of module M00988.
(2) Formamidopyrimidine nucleoside triphosphate <=> 2,5-Diaminopyrimidine nucleoside triphosphate. Reaction R05046 (folE, Cj0705), as in step 2 of module M00988.
(3) 2,5-Diaminopyrimidine nucleoside triphosphate <=> 2,5-Diamino-6-(5'-triphosphoryl-3',4'-trihydroxy-2'-oxopentyl)-amino-4-oxopyrimidine. Reaction R05048 (folE, Cj0705), as in step 3 of module M00988.
(4) 2,5-Diamino-6-(5'-triphosphoryl-3',4'-trihydroxy-2'-oxopentyl)-amino-4-oxopyrimidine <=> 7,8-Dihydroneopterin 3'-triphosphate. Reaction R04639 (folE, Cj0705), as in step 4 of module M00988.
(5) 7,8-Dihydroneopterin 3'-triphosphate <=> Dihydroneopterin phosphate. Reaction R04638. No gene is listed for this step.
(6) Dihydroneopterin phosphate <=> 7,8-Dihydroneopterin. Reaction R04621. No gene is listed for this step.
(7) 7,8-Dihydroneopterin <=> 6-(Hydroxymethyl)-7,8-dihydropterin. 7,8-Dihydroneopterin <=> Glycolaldehyde + 6-(Hydroxymethyl)-7,8-dihydropterin (R03504, EC 4.1.2.25). Catalysed by 7,8-dihydroneopterin aldolase/epimerase/oxygenase: folB (Cj0356c).
(8) 6-(Hydroxymethyl)-7,8-dihydropterin <=> 6-Hydroxymethyl-7,8-dihydropterin diphosphate. ATP + 6-(Hydroxymethyl)-7,8-dihydropterin <=> AMP + 6-Hydroxymethyl-7,8-dihydropterin diphosphate (R03503, EC 2.7.6.3). Catalysed by 2-amino-4-hydroxy-6-hydroxymethyldihydropteridine diphosphokinase: folK (Cj0065c).
(9) From the product of step 7: 6-(Hydroxymethyl)-7,8-dihydropterin <=> Dihydropteroate. 6-(Hydroxymethyl)-7,8-dihydropterin + 4-Aminobenzoate <=> Dihydropteroate + H2O (R03066, EC 2.5.1.15). Catalysed by dihydropteroate synthase: folP (Cj0585).
(10) From the product of step 8: 6-Hydroxymethyl-7,8-dihydropterin diphosphate <=> Dihydropteroate. 6-Hydroxymethyl-7,8-dihydropterin diphosphate + 4-Aminobenzoate <=> Diphosphate + Dihydropteroate (R03067, EC 2.5.1.15). Catalysed by dihydropteroate synthase: folP.
(11) Dihydropteroate <=> Dihydrofolate. ATP + Dihydropteroate + L-Glutamate <=> ADP + Orthophosphate + Dihydrofolate (R02237, EC 6.3.2.12, 6.3.2.17). Catalysed by dihydrofolate synthase / folylpolyglutamate synthase: folC (Cj1088c).
(12) Dihydrofolate <=> Tetrahydrofolate. Reaction R00936 or R00939. No gene is listed for this step.

KDO2-lipid A biosynthesis, Raetz pathway, LpxL-LpxM type (module M00060, partly present):
(1) UDP-N-acetyl-alpha-D-glucosamine <=> UDP-3-O-(3-hydroxytetradecanoyl)-N-acetylglucosamine. (3R)-3-Hydroxytetradecanoyl-[acyl-carrier protein] + UDP-N-acetyl-alpha-D-glucosamine <=> Acyl-carrier protein + UDP-3-O-(3-hydroxytetradecanoyl)-N-acetylglucosamine (R04567, EC 2.3.1.129). Catalysed by UDP-N-acetylglucosamine acyltransferase: lpxA (Cj0274).
(2) UDP-3-O-(3-hydroxytetradecanoyl)-N-acetylglucosamine <=> UDP-3-O-(3-hydroxytetradecanoyl)-D-glucosamine. UDP-3-O-(3-hydroxytetradecanoyl)-N-acetylglucosamine + H2O <=> UDP-3-O-(3-hydroxytetradecanoyl)-D-glucosamine + Acetate (R04587, EC 3.5.1.108). Catalysed by UDP-3-O-[3-hydroxymyristoyl] N-acetylglucosamine deacetylase: lpxC (Cj0132).
(3) UDP-3-O-(3-hydroxytetradecanoyl)-D-glucosamine <=> UDP-2,3-bis(3-hydroxytetradecanoyl)glucosamine. UDP-3-O-(3-hydroxytetradecanoyl)-D-glucosamine + (3R)-3-Hydroxytetradecanoyl-[acyl-carrier protein] <=> UDP-2,3-bis(3-hydroxytetradecanoyl)glucosamine + Acyl-carrier protein (R04550, EC 2.3.1.191). Catalysed by UDP-3-O-[3-hydroxymyristoyl] glucosamine N-acyltransferase: lpxD (Cj0576).
(4) UDP-2,3-bis(3-hydroxytetradecanoyl)glucosamine <=> Lipid X. UDP-2,3-bis(3-hydroxytetradecanoyl)glucosamine + H2O <=> UMP + Lipid X (R04549, EC 3.6.1.54). Catalysed by UDP-2,3-diacylglucosamine hydrolase: Cj0286c.
(5) UDP-2,3-bis(3-hydroxytetradecanoyl)glucosamine + Lipid X <=> Lipid A disaccharide. UDP-2,3-bis(3-hydroxytetradecanoyl)glucosamine + Lipid X <=> UDP + Lipid A disaccharide (R04606, EC 2.4.1.182). Catalysed by lipid-A-disaccharide synthase: lpxB (Cj0288c).
(6) Lipid A disaccharide <=> 2,3,2'3'-Tetrakis(3-hydroxytetradecanoyl)-D-glucosaminyl-1,6-beta-D-glucosamine 1,4'-bisphosphate. ATP + Lipid A disaccharide <=> ADP + 2,3,2'3'-Tetrakis(3-hydroxytetradecanoyl)-D-glucosaminyl-1,6-beta-D-glucosamine 1,4'-bisphosphate (R04657, EC 2.7.1.130). Catalysed by tetraacyldisaccharide 4'-kinase: lpxK (Cj0811).
(7) 2,3,2'3'-Tetrakis(3-hydroxytetradecanoyl)-D-glucosaminyl-1,6-beta-D-glucosamine 1,4'-bisphosphate <=> 3-Deoxy-D-manno-octulosonyl-lipid IV(A). 2,3,2'3'-Tetrakis(3-hydroxytetradecanoyl)-D-glucosaminyl-1,6-beta-D-glucosamine 1,4'-bisphosphate + CMP-3-deoxy-D-manno-octulosonate <=> 3-Deoxy-D-manno-octulosonyl-lipid IV(A) + CMP (R04658, EC 2.4.99.12). Catalysed by 3-deoxy-D-manno-octulosonic-acid transferase: kdtA (Cj0707).
(8) 3-Deoxy-D-manno-octulosonyl-lipid IV(A) <=> KDO2-lipid IVA. 3-Deoxy-D-manno-octulosonyl-lipid IV(A) + CMP-3-deoxy-D-manno-octulosonate <=> KDO2-lipid IVA + CMP (R05074, EC 2.4.99.13). Catalysed by 3-deoxy-D-manno-octulosonic-acid transferase: kdtA.
(9) KDO2-lipid IVA <=> Lauroyl-KDO2-lipid IV(A). Dodecanoyl-[acyl-carrier protein] + KDO2-lipid IVA <=> Lauroyl-KDO2-lipid IV(A) + Acyl-carrier protein (R05146, EC 2.3.1.241). Catalysed by Kdo2-lipid IVA lauroyltransferase/acyltransferase: htrB (Cj1134).
(10) Lauroyl-KDO2-lipid IV(A) <=> KDO2-lipid A. Reaction R05075. No gene is listed for this step.

Riboflavin biosynthesis, plants and bacteria, GTP => riboflavin/FMN/FAD (module M00125, partly present):
(1) GTP <=> 2,5-Diamino-6-(5-phospho-D-ribosylamino)pyrimidin-4(3H)-one. GTP + 4 H2O <=> Formate + 2,5-Diamino-6-(5-phospho-D-ribosylamino)pyrimidin-4(3H)-one + 2 Orthophosphate (R00425, EC 3.5.4.25). Catalysed by GTP cyclohydrolase II: ribA (Cj0996); 3,4-dihydroxy 2-butanone 4-phosphate synthase / GTP cyclohydrolase II: ribA (Cj0572).
(2) 2,5-Diamino-6-(5-phospho-D-ribosylamino)pyrimidin-4(3H)-one <=> 5-Amino-6-(5'-phosphoribosylamino)uracil. 2,5-Diamino-6-(5-phospho-D-ribosylamino)pyrimidin-4(3H)-one + H2O <=> 5-Amino-6-(5'-phosphoribosylamino)uracil + Ammonia (R03459, EC 3.5.4.26). Catalysed by diaminohydroxyphosphoribosylaminopyrimidine deaminase / 5-amino-6-(5-phosphoribosylamino)uracil reductase: ribD (Cj1622).
(3) 5-Amino-6-(5'-phosphoribosylamino)uracil <=> 5-Amino-6-(5'-phospho-D-ribitylamino)uracil. 5-Amino-6-(5'-phospho-D-ribitylamino)uracil + NADP+ <=> 5-Amino-6-(5'-phosphoribosylamino)uracil + NADPH + H+ (R03458, EC 1.1.1.193). Catalysed by diaminohydroxyphosphoribosylaminopyrimidine deaminase / 5-amino-6-(5-phosphoribosylamino)uracil reductase: ribD.
(4) 5-Amino-6-(5'-phospho-D-ribitylamino)uracil <=> 5-Amino-6-(1-D-ribitylamino)uracil. Reaction R07280. No gene is listed for this step.
(5) New starting compound: D-Ribulose 5-phosphate <=> L-3,4-Dihydroxybutan-2-one 4-phosphate. D-Ribulose 5-phosphate <=> L-3,4-Dihydroxybutan-2-one 4-phosphate + Formate (R07281, EC 4.1.99.12). Catalysed by 3,4-dihydroxy 2-butanone 4-phosphate synthase / GTP cyclohydrolase II: ribA.
(6) 5-Amino-6-(1-D-ribitylamino)uracil + L-3,4-Dihydroxybutan-2-one 4-phosphate <=> 6,7-Dimethyl-8-(D-ribityl)lumazine. 5-Amino-6-(1-D-ribitylamino)uracil + L-3,4-Dihydroxybutan-2-one 4-phosphate <=> 6,7-Dimethyl-8-(D-ribityl)lumazine + 2 H2O + Orthophosphate (R04457, EC 2.5.1.78). Catalysed by 6,7-dimethyl-8-ribityllumazine synthase: ribH (Cj0383c).
(7) 6,7-Dimethyl-8-(D-ribityl)lumazine <=> Riboflavin. 2 6,7-Dimethyl-8-(D-ribityl)lumazine <=> Riboflavin + 5-Amino-6-(1-D-ribitylamino)uracil (R00066, EC 2.5.1.9). Catalysed by riboflavin synthase: ribA (Cj1218c).
(8) Riboflavin <=> FMN. ATP + Riboflavin <=> ADP + FMN (R00549, EC 2.7.1.26). Catalysed by riboflavin kinase / FMN adenylyltransferase: ribF (Cj0589).
(9) FMN <=> FAD. ATP + FMN <=> Diphosphate + FAD (R00161, EC 2.7.7.2). Catalysed by riboflavin kinase / FMN adenylyltransferase: ribF.

Glycolysis (Embden-Meyerhof pathway), glucose => pyruvate (module M00001, partly present):
(1) alpha-D-Glucose <=> alpha-D-Glucose 6-phosphate. Reaction R01786 or R02189 or R09085. No gene is listed for this step.
(2) alpha-D-Glucose 6-phosphate <=> D-Fructose 6-phosphate (R13199, EC 5.3.1.9). Catalysed by glucose-6-phosphate isomerase: pgi (Cj1535c).
(3) D-Fructose 6-phosphate <=> D-Fructose 1,6-bisphosphate. Reaction R00756 or R05805. No gene is listed for this step.
(4) D-Fructose 1,6-bisphosphate <=> Glycerone phosphate + D-Glyceraldehyde 3-phosphate. Reaction R01068 (fba), as in step 7 of module M00003.
(5) Glycerone phosphate <=> D-Glyceraldehyde 3-phosphate. Reaction R01015 (tpiA), as in step 6 of module M00003.
(6) D-Glyceraldehyde 3-phosphate <=> 3-Phospho-D-glyceroyl phosphate. Reaction R01061 (gapA), as in step 5 of module M00003.
(7) 3-Phospho-D-glyceroyl phosphate <=> 3-Phospho-D-glycerate. Reaction R01512 (pgk), as in step 4 of module M00003.
(8) 3-Phospho-D-glycerate <=> 2-Phospho-D-glycerate. Reaction R01518 (pgm), as in step 3 of module M00003.
(9) 2-Phospho-D-glycerate <=> Phosphoenolpyruvate. Reaction R00658 (eno), as in step 2 of module M00003.
(10) Phosphoenolpyruvate <=> Pyruvate. ATP + Pyruvate <=> ADP + Phosphoenolpyruvate (R00200, EC 2.7.1.40). Catalysed by pyruvate kinase: pyk (Cj0392c).

C5 isoprenoid biosynthesis, non-mevalonate pathway (module M00096, partly present):
(1) D-Glyceraldehyde 3-phosphate + Pyruvate <=> 1-Deoxy-D-xylulose 5-phosphate. Pyruvate + D-Glyceraldehyde 3-phosphate <=> 1-Deoxy-D-xylulose 5-phosphate + CO2 (R05636, EC 2.2.1.7). Catalysed by 1-deoxy-D-xylulose-5-phosphate synthase: dxs (Cj0321).
(2) 1-Deoxy-D-xylulose 5-phosphate <=> 2-C-Methyl-D-erythritol 4-phosphate. 2-C-Methyl-D-erythritol 4-phosphate + NADP+ <=> 1-Deoxy-D-xylulose 5-phosphate + NADPH + H+ (R05688, EC 1.1.1.267). Catalysed by 1-deoxy-D-xylulose-5-phosphate reductoisomerase: dxr (Cj1346c).
(3) 2-C-Methyl-D-erythritol 4-phosphate <=> 4-(Cytidine 5'-diphospho)-2-C-methyl-D-erythritol. 2-C-Methyl-D-erythritol 4-phosphate + CTP <=> 4-(Cytidine 5'-diphospho)-2-C-methyl-D-erythritol + Diphosphate (R05633, EC 2.7.7.60). Catalysed by 2-C-methyl-D-erythritol 4-phosphate cytidylyltransferase / 2-C-methyl-D-erythritol 2,4-cyclodiphosphate synthase: ispDF (Cj1607).
(4) 4-(Cytidine 5'-diphospho)-2-C-methyl-D-erythritol <=> 2-Phospho-4-(cytidine 5'-diphospho)-2-C-methyl-D-erythritol. 4-(Cytidine 5'-diphospho)-2-C-methyl-D-erythritol + ATP <=> 2-Phospho-4-(cytidine 5'-diphospho)-2-C-methyl-D-erythritol + ADP (R05634, EC 2.7.1.148). Catalysed by 4-diphosphocytidyl-2-C-methyl-D-erythritol kinase: Cj1104.
(5) 2-Phospho-4-(cytidine 5'-diphospho)-2-C-methyl-D-erythritol <=> 2-C-Methyl-D-erythritol 2,4-cyclodiphosphate. 2-Phospho-4-(cytidine 5'-diphospho)-2-C-methyl-D-erythritol <=> 2-C-Methyl-D-erythritol 2,4-cyclodiphosphate + CMP (R05637, EC 4.6.1.12). Catalysed by 2-C-methyl-D-erythritol 4-phosphate cytidylyltransferase / 2-C-methyl-D-erythritol 2,4-cyclodiphosphate synthase: ispDF.
(6) 2-C-Methyl-D-erythritol 2,4-cyclodiphosphate <=> 1-Hydroxy-2-methyl-2-butenyl 4-diphosphate. 2-C-Methyl-D-erythritol 2,4-cyclodiphosphate + 2 Reduced ferredoxin <=> 1-Hydroxy-2-methyl-2-butenyl 4-diphosphate + H2O + 2 Oxidized ferredoxin (R08689, EC 1.17.7.1). Catalysed by (E)-4-hydroxy-3-methylbut-2-enyl-diphosphate synthase: ispG (Cj0686). Alternatively: 1-Hydroxy-2-methyl-2-butenyl 4-diphosphate + H2O + Oxidized flavodoxin <=> 2-C-Methyl-D-erythritol 2,4-cyclodiphosphate + Reduced flavodoxin (R10859, EC 1.17.7.3). Catalysed by (E)-4-hydroxy-3-methylbut-2-enyl-diphosphate synthase: ispG.
(7) 1-Hydroxy-2-methyl-2-butenyl 4-diphosphate <=> Isopentenyl diphosphate. 1-Hydroxy-2-methyl-2-butenyl 4-diphosphate + 2 Reduced ferredoxin + 2 H+ <=> Isopentenyl diphosphate + 2 Oxidized ferredoxin + H2O (R05884, EC 1.17.7.4). Catalysed by 4-hydroxy-3-methylbut-2-en-1-yl diphosphate reductase: ispH (Cj0894c).
(8) Isopentenyl diphosphate <=> Dimethylallyl diphosphate. Reaction R01123. No gene is listed for this step.

Thiamine biosynthesis, prokaryotes, AIR (+ DXP/tyrosine) => TMP/TPP (module M00127, partly present):
(1) Sulfur-carrier protein <=> Adenylyl-[sulfur-carrier protein]. Sulfur-carrier protein + ATP <=> Adenylyl-[sulfur-carrier protein] + Diphosphate (R07459, EC 2.7.7.73). Catalysed by sulfur carrier protein ThiS adenylyltransferase: moeB (Cj1046c).
(2) Adenylyl-[sulfur-carrier protein] <=> Thiocarboxy-[sulfur-carrier protein]. Reaction R07461. No gene is listed for this step.
(3) New starting compound: L-Tyrosine <=> Iminoglycine. L-Tyrosine + S-Adenosyl-L-methionine + Reduced acceptor <=> Iminoglycine + 4-Cresol + 5'-Deoxyadenosine + L-Methionine + Acceptor (R10246, EC 4.1.99.19). Catalysed by 2-iminoacetate synthase: thiH (Cj1044c).
(4) 1-Deoxy-D-xylulose 5-phosphate + Iminoglycine + Thiocarboxy-[sulfur-carrier protein] <=> 2-[(2R,5Z)-2-Carboxy-4-methylthiazol-5(2H)-ylidene]ethyl phosphate. 1-Deoxy-D-xylulose 5-phosphate + Iminoglycine + Thiocarboxy-[sulfur-carrier protein] <=> 2-[(2R,5Z)-2-Carboxy-4-methylthiazol-5(2H)-ylidene]ethyl phosphate + Sulfur-carrier protein + 2 H2O (R10247, EC 2.8.1.10). Catalysed by thiazole synthase: thiG (Cj1045c).
(5) 2-[(2R,5Z)-2-Carboxy-4-methylthiazol-5(2H)-ylidene]ethyl phosphate <=> 2-(2-Carboxy-4-methylthiazol-5-yl)ethyl phosphate. Reaction R09977. No gene is listed for this step.
(6) New starting compound: Aminoimidazole ribotide <=> 4-Amino-2-methyl-5-(phosphooxymethyl)pyrimidine. Aminoimidazole ribotide + S-Adenosyl-L-methionine <=> 4-Amino-2-methyl-5-(phosphooxymethyl)pyrimidine + 5'-Deoxyadenosine + L-Methionine + Formate + CO (R03472, EC 4.1.99.17). Catalysed by phosphomethylpyrimidine synthase: thiC (Cj0453).
(7) 4-Amino-2-methyl-5-(phosphooxymethyl)pyrimidine <=> 4-Amino-5-hydroxymethyl-2-methylpyrimidine diphosphate. ATP + 4-Amino-2-methyl-5-(phosphooxymethyl)pyrimidine <=> ADP + 4-Amino-5-hydroxymethyl-2-methylpyrimidine diphosphate (R04509, EC 2.7.4.7). Catalysed by hydroxymethylpyrimidine/phosphomethylpyrimidine kinase: thiD (Cj1082c).
(8) 4-Amino-5-hydroxymethyl-2-methylpyrimidine diphosphate + 2-(2-Carboxy-4-methylthiazol-5-yl)ethyl phosphate <=> Thiamin monophosphate. 4-Amino-5-hydroxymethyl-2-methylpyrimidine diphosphate + 2-(2-Carboxy-4-methylthiazol-5-yl)ethyl phosphate <=> Thiamin monophosphate + Diphosphate + CO2 (R10712, EC 2.5.1.3). Catalysed by thiamine-phosphate pyrophosphorylase: Cj1043c, thiE (Cj1081c).
(9) Thiamin monophosphate <=> Thiamin diphosphate. ATP + Thiamin monophosphate <=> ADP + Thiamin diphosphate (R00617, EC 2.7.4.16). Catalysed by thiamine-monophosphate kinase: thiL (Cj1458c).

Methionine biosynthesis, aspartate => homoserine => methionine (module M00017, partly present):
(1) L-Aspartate <=> 4-Phospho-L-aspartate. Reaction R00480 (lysC), as in step 1 of module M00016.
(2) 4-Phospho-L-aspartate <=> L-Aspartate 4-semialdehyde. Reaction R02291 (asd), as in step 2 of module M00016.
(3) L-Aspartate 4-semialdehyde <=> L-Homoserine. Reaction R01773 (hom), as in step 3 of module M00018. Alternatively: Reaction R01775 (hom), as in step 3 of module M00018.
(4) L-Homoserine <=> O-Succinyl-L-homoserine. Succinyl-CoA + L-Homoserine <=> CoA + O-Succinyl-L-homoserine (R01777, EC 2.3.1.46). Catalysed by homoserine O-succinyltransferase/O-acetyltransferase: metA (Cj1726c).
(5) O-Succinyl-L-homoserine <=> L-Cystathionine. Reaction R03260. No gene is listed for this step.
(6) From the product of step 3: L-Homoserine <=> O-Phospho-L-homoserine. Reaction R01771 (thrB), as in step 4 of module M00018.
(7) O-Phospho-L-homoserine <=> L-Cystathionine. Reaction R13363. No gene is listed for this step.
(8) L-Cystathionine <=> L-Homocysteine. Reaction R01286. No gene is listed for this step.
(9) L-Homocysteine <=> L-Methionine. 5-Methyltetrahydropteroyltri-L-glutamate + L-Homocysteine <=> Tetrahydropteroyltri-L-glutamate + L-Methionine (R04405, EC 2.1.1.14). Catalysed by 5-methyltetrahydropteroyltriglutamate--homocysteine methyltransferase: metE (Cj1201).

De novo pyrimidine biosynthesis, glutamine (+ PRPP) => UMP (module M00051, partly present):
(1) L-Glutamine <=> Carbamoyl phosphate. 2 ATP + L-Glutamine + HCO3- + H2O <=> 2 ADP + Orthophosphate + L-Glutamate + Carbamoyl phosphate (R00575, EC 6.3.5.5). Catalysed by carbamoyl-phosphate synthase large subunit: carB (Cj0279); carbamoyl-phosphate synthase small subunit: carA (Cj1494c).
(2) Carbamoyl phosphate <=> N-Carbamoyl-L-aspartate. Carbamoyl phosphate + L-Aspartate <=> Orthophosphate + N-Carbamoyl-L-aspartate (R01397, EC 2.1.3.2). Catalysed by aspartate carbamoyltransferase catalytic subunit: pyrB (Cj1098).
(3) N-Carbamoyl-L-aspartate <=> (S)-Dihydroorotate. (S)-Dihydroorotate + H2O <=> N-Carbamoyl-L-aspartate (R01993, EC 3.5.2.3). Catalysed by dihydroorotase: pyrC (Cj0259), pyrC2 (Cj1195c).
(4) (S)-Dihydroorotate <=> Orotate. (S)-Dihydroorotate + Quinone <=> Orotate + Hydroquinone (R01868, EC 1.3.5.2). Catalysed by dihydroorotate dehydrogenase: pyrD (Cj0804).
(5) Orotate + 5-Phospho-alpha-D-ribose 1-diphosphate <=> Orotidine 5'-phosphate. Orotidine 5'-phosphate + Diphosphate <=> Orotate + 5-Phospho-alpha-D-ribose 1-diphosphate (R01870, EC 2.4.2.10). Catalysed by orotate phosphoribosyltransferase: pyrE (Cj0233c).
(6) Orotidine 5'-phosphate <=> UMP. Orotidine 5'-phosphate <=> UMP + CO2 (R00965, EC 4.1.1.23). Catalysed by orotidine-5'-phosphate decarboxylase: pyrF (Cj0381c).

Arginine biosynthesis, glutamate => acetylcitrulline => arginine (module M00845, partly present):
(1) L-Glutamate <=> N-Acetyl-L-glutamate. Acetyl-CoA + L-Glutamate <=> CoA + N-Acetyl-L-glutamate (R00259, EC 2.3.1.1). Catalysed by N-acetylglutamate synthase: Cj0225.
(2) N-Acetyl-L-glutamate <=> N-Acetyl-L-glutamate 5-phosphate. ATP + N-Acetyl-L-glutamate <=> ADP + N-Acetyl-L-glutamate 5-phosphate (R02649, EC 2.7.2.8). Catalysed by acetylglutamate kinase: argB (Cj0226).
(3) N-Acetyl-L-glutamate 5-phosphate <=> N-Acetyl-L-glutamate 5-semialdehyde. N-Acetyl-L-glutamate 5-semialdehyde + Orthophosphate + NADP+ <=> N-Acetyl-L-glutamate 5-phosphate + NADPH + H+ (R03443, EC 1.2.1.38). Catalysed by N-acetyl-gamma-glutamyl-phosphate reductase: argC (Cj0224).
(4) N-Acetyl-L-glutamate 5-semialdehyde <=> N-Acetylornithine. N-Acetylornithine + 2-Oxoglutarate <=> N-Acetyl-L-glutamate 5-semialdehyde + L-Glutamate (R02283, EC 2.6.1.11). Catalysed by acetylornithine/N-succinyldiaminopimelate aminotransferase: argD.
(5) N-Acetylornithine + Carbamoyl phosphate <=> N-Acetyl-L-citrulline. Reaction R07245. No gene is listed for this step.
(6) N-Acetyl-L-citrulline <=> L-Citrulline. Reaction R09107. No gene is listed for this step.
(7) L-Citrulline + L-Aspartate <=> N-(L-Arginino)succinate. Reaction R01954 (argG), as in step 2 of module M00844.
(8) N-(L-Arginino)succinate <=> L-Arginine + Fumarate. Reaction R01086 (argH), as in step 3 of module M00844.

Pyrimidine deoxyribonucleotide biosynthesis, UDP => dTTP (module M00938, partly present):
(1) UDP <=> dUDP. Reaction R02018 (nrdA, nrdF), as in step 7 of module M00053.
(2) dUDP <=> dUTP. Reaction R02331 (ndk), as in step 8 of module M00053.
(3) dUTP <=> dUMP. Reaction R02100. No gene is listed for this step.
(4) dUMP <=> dTMP. 5,10-Methylenetetrahydrofolate + dUMP + NADPH + H+ <=> Tetrahydrofolate + dTMP + NADP+ (R06613, EC 2.1.1.148). Catalysed by thymidylate synthase (FAD): thyX (Cj0026c).
(5) dTMP <=> dTDP. ATP + dTMP <=> ADP + dTDP (R02094, EC 2.7.4.9). Catalysed by dTMP kinase: tmk (Cj0766c).
(6) dTDP <=> dTTP. ATP + dTDP <=> ADP + dTTP (R02093, EC 2.7.4.6). Catalysed by nucleoside-diphosphate kinase: ndk.

Pantothenate biosynthesis, valine/L-aspartate => pantothenate (module M00119, partly present):
(1) L-Valine <=> 3-Methyl-2-oxobutanoic acid. Reaction R01214 (ilvE), as in step 5 of module M00019.
(2) 3-Methyl-2-oxobutanoic acid <=> 2-Dehydropantoate. 5,10-Methylenetetrahydrofolate + 3-Methyl-2-oxobutanoic acid + H2O <=> Tetrahydrofolate + 2-Dehydropantoate (R01226, EC 2.1.2.11). Catalysed by 3-methyl-2-oxobutanoate hydroxymethyltransferase: panB (Cj0298c).
(3) 2-Dehydropantoate <=> (R)-Pantoate. Reaction R02472. No gene is listed for this step.
(4) New starting compound: L-Aspartate <=> beta-Alanine. L-Aspartate <=> beta-Alanine + CO2 (R00489, EC 4.1.1.11). Catalysed by aspartate 1-decarboxylase: panD (Cj0296c).
(5) (R)-Pantoate + beta-Alanine <=> Pantothenate. ATP + (R)-Pantoate + beta-Alanine <=> AMP + Diphosphate + Pantothenate (R02473, EC 6.3.2.1). Catalysed by pantoate--beta-alanine ligase: panC (Cj0297c).

Pyridoxal phosphate biosynthesis, erythrose-4P => pyridoxal-P (module M00124, partly present):
(1) D-Erythrose 4-phosphate <=> 4-Phospho-D-erythronate. Reaction R01825. No gene is listed for this step.
(2) 4-Phospho-D-erythronate <=> 2-Oxo-3-hydroxy-4-phosphobutanoate. Reaction R04210. No gene is listed for this step.
(3) 2-Oxo-3-hydroxy-4-phosphobutanoate <=> O-Phospho-4-hydroxy-L-threonine. O-Phospho-4-hydroxy-L-threonine + 2-Oxoglutarate <=> 2-Oxo-3-hydroxy-4-phosphobutanoate + L-Glutamate (R05085, EC 2.6.1.52). Catalysed by phosphoserine aminotransferase: serC.
(4) O-Phospho-4-hydroxy-L-threonine <=> 2-Amino-3-oxo-4-phosphonooxybutyrate. O-Phospho-4-hydroxy-L-threonine + NAD+ <=> 2-Amino-3-oxo-4-phosphonooxybutyrate + NADH + H+ (R05681, EC 1.1.1.262). Catalysed by 4-hydroxythreonine-4-phosphate dehydrogenase: pdxA (Cj1239).
(5) 2-Amino-3-oxo-4-phosphonooxybutyrate <=> 3-Amino-2-oxopropyl phosphate. 2-Amino-3-oxo-4-phosphonooxybutyrate <=> 3-Amino-2-oxopropyl phosphate + CO2 (R07406, EC 1.1.1.262). Catalysed by 4-hydroxythreonine-4-phosphate dehydrogenase: pdxA.
(6) 3-Amino-2-oxopropyl phosphate <=> Pyridoxine phosphate. 3-Amino-2-oxopropyl phosphate + 1-Deoxy-D-xylulose 5-phosphate <=> Pyridoxine phosphate + Orthophosphate + 2 H2O (R05838, EC 2.6.99.2). Catalysed by pyridoxine 5-phosphate synthase: pdxJ (Cj1238).
(7) Pyridoxine phosphate <=> Pyridoxal phosphate. Reaction R00278. No gene is listed for this step.

Adenine ribonucleotide degradation, AMP => Urate (module M00958, partly present):
(1) AMP <=> IMP. Reaction R00181. No gene is listed for this step.
(2) IMP <=> Inosine. IMP + H2O <=> Inosine + Orthophosphate (R01126, EC 3.1.3.5). Catalysed by 5'/3'-nucleotidase: surE (Cj0293).
(3) From the substrate of step 1: AMP <=> Adenosine. AMP + H2O <=> Adenosine + Orthophosphate (R00183, EC 3.1.3.5). Catalysed by 5'/3'-nucleotidase: surE.
(4) Adenosine <=> Inosine. Adenosine + H2O <=> Inosine + Ammonia (R01560, EC 3.5.4.4). Catalysed by purine-nucleoside/S-methyl-5'-thioadenosine phosphorylase / adenosine deaminase: Cj1217c.
(5) Inosine <=> Hypoxanthine. Inosine + Orthophosphate <=> Hypoxanthine + alpha-D-Ribose 1-phosphate (R01863, EC 2.4.2.1). Catalysed by purine-nucleoside/S-methyl-5'-thioadenosine phosphorylase / adenosine deaminase: Cj1217c.
(6) Hypoxanthine <=> Xanthine. Reaction R01768 or R01769. No gene is listed for this step.
(7) Xanthine <=> Urate. Reaction R02103 or R02107. No gene is listed for this step.

Tyrosine biosynthesis, chorismate => HPP => tyrosine (module M00025, partly present):
(1) Chorismate <=> Prephenate (R01715, EC 5.4.99.5). Catalysed by chorismate mutase / prephenate dehydratase: pheA (Cj0316).
(2) Prephenate <=> 3-(4-Hydroxyphenyl)pyruvate. Prephenate + NAD+ <=> 3-(4-Hydroxyphenyl)pyruvate + CO2 + NADH + H+ (R01728, EC 1.3.1.12). Catalysed by prephenate dehydrogenase: tyrA (Cj0130).
